superpathway of fatty acid biosynthesis initiation (E. coli) in an organism or community that the file does not name
Subsystem of metabolic-reactions (AgileBioFoundry/synelcyc), a genome-scale metabolic model of an organism or community that the file does not name. It holds 4 reactions.
The model file names no subsystems; reactions are grouped by the subsystem or pathway that their identifiers have in BiGG, VMH, KEGG or MetaCyc, so a group may be only a fragment of its pathway.

1. acetyl-CoA:[acyl-carrier-protein] S-acetyltransferase, EC 2.3.1.38, 2.3.1.85, 2.3.1.86
   acetyl-CoA + a soluble [acyl-carrier protein] => CoA + an acetyl-[acp]  (CCO-CYTOSOL)
   Rhea 41791; KEGG R01624

2. RXN0-5055, EC 6.4.1.2
   ATP + acetyl-CoA + a carboxylated-biotinylated [BCCP dimer] + H2O => malonyl-CoA + a biotinylated [BCCP dimer] + ADP + phosphate + H+  (CCO-CYTOSOL)

3. malonyl-ACP:[acyl-carrier-protein] transferase, EC 2.3.1.39, 2.3.1.85, 2.3.1.86
   a soluble [acyl-carrier protein] + malonyl-CoA => CoA + a malonyl-[acp]  (CCO-CYTOSOL)
   KEGG R01626

4. Malonyl-ACP decarboxylase, EC 2.3.1.-
   a malonyl-[acp] + H+ => an acetyl-[acp] + CO2  (CCO-CYTOSOL)